Pathway: Biosynthesis of amino acids - Eubacterium ventriosum
KEGG pathway evn01230
Organism: Eubacterium ventriosum (Prokaryotes > Bacteria > Clostridia > Eubacterium)
Derived from the reference map by orthology, which does not show that the pathway is active here.
Class: Pathway map

Valine/isoleucine biosynthesis, pyruvate => valine / 2-oxobutanoate => isoleucine (module M00019, complete in this genome):
1. Pyruvate => (S)-2-Acetolactate. (S)-2-Acetolactate + CO2 <=> 2 Pyruvate (R00226, EC 2.2.1.6). Catalysed by acetolactate synthase I/II/III large subunit: ilvB (NQ558_09230); acetolactate synthase I/III small subunit: ilvN (NQ558_10125).
2. (S)-2-Acetolactate <=> 3-Hydroxy-3-methyl-2-oxobutanoic acid (R05071, EC 1.1.1.86). Catalysed by ketol-acid reductoisomerase: ilvC (NQ558_10120).
3. 3-Hydroxy-3-methyl-2-oxobutanoic acid => (R)-2,3-Dihydroxy-3-methylbutanoate. (R)-2,3-Dihydroxy-3-methylbutanoate + NADP+ <=> 3-Hydroxy-3-methyl-2-oxobutanoic acid + NADPH + H+ (R04440, EC 1.1.1.86). Catalysed by ketol-acid reductoisomerase: ilvC.
* Alternative to steps 2-3: (S)-2-Acetolactate => (R)-2,3-Dihydroxy-3-methylbutanoate. (R)-2,3-Dihydroxy-3-methylbutanoate + NADP+ <=> (S)-2-Acetolactate + NADPH + H+ (R04439, EC 1.1.1.86). Catalysed by ketol-acid reductoisomerase: ilvC.
4. (R)-2,3-Dihydroxy-3-methylbutanoate => 3-Methyl-2-oxobutanoic acid. (R)-2,3-Dihydroxy-3-methylbutanoate <=> 3-Methyl-2-oxobutanoic acid + H2O (R04441, EC 4.2.1.9). Catalysed by dihydroxy-acid dehydratase: ilvD (NQ558_09235).
5. 3-Methyl-2-oxobutanoic acid <=> L-Valine. L-Valine + 2-Oxoglutarate <=> 3-Methyl-2-oxobutanoic acid + L-Glutamate (R01214, EC 2.6.1.42). Catalysed by branched-chain amino acid aminotransferase: NQ558_06875.
6. New starting compound: 2-Oxobutanoate => (S)-2-Aceto-2-hydroxybutanoate. Pyruvate + 2-Oxobutanoate <=> (S)-2-Aceto-2-hydroxybutanoate + CO2 (R08648, EC 2.2.1.6). Catalysed by acetolactate synthase I/II/III large subunit: ilvB; acetolactate synthase I/III small subunit: ilvN.
7. (S)-2-Aceto-2-hydroxybutanoate <=> (R)-3-Hydroxy-3-methyl-2-oxopentanoate (R05069, EC 1.1.1.86). Catalysed by ketol-acid reductoisomerase: ilvC.
8. (R)-3-Hydroxy-3-methyl-2-oxopentanoate => (R)-2,3-Dihydroxy-3-methylpentanoate. (R)-2,3-Dihydroxy-3-methylpentanoate + NADP+ <=> (R)-3-Hydroxy-3-methyl-2-oxopentanoate + NADPH + H+ (R05068, EC 1.1.1.86). Catalysed by ketol-acid reductoisomerase: ilvC.
9. (R)-2,3-Dihydroxy-3-methylpentanoate => (S)-3-Methyl-2-oxopentanoic acid. (R)-2,3-Dihydroxy-3-methylpentanoate <=> (S)-3-Methyl-2-oxopentanoic acid + H2O (R05070, EC 4.2.1.9). Catalysed by dihydroxy-acid dehydratase: ilvD.
10. (S)-3-Methyl-2-oxopentanoic acid <=> L-Isoleucine. L-Isoleucine + 2-Oxoglutarate <=> (S)-3-Methyl-2-oxopentanoic acid + L-Glutamate (R02199, EC 2.6.1.42). Catalysed by branched-chain amino acid aminotransferase: NQ558_06875.

Lysine biosynthesis, DAP aminotransferase pathway, aspartate => lysine (module M00527, complete in this genome):
1. L-Aspartate => 4-Phospho-L-aspartate. ATP + L-Aspartate <=> ADP + 4-Phospho-L-aspartate (R00480, EC 2.7.2.4). Catalysed by aspartate kinase: NQ558_12525.
2. 4-Phospho-L-aspartate => L-Aspartate 4-semialdehyde. L-Aspartate 4-semialdehyde + Orthophosphate + NADP+ <=> 4-Phospho-L-aspartate + NADPH + H+ (R02291, EC 1.2.1.11). Catalysed by aspartate-semialdehyde dehydrogenase: asd (NQ558_09165).
3. L-Aspartate 4-semialdehyde => (2S,4S)-4-Hydroxy-2,3,4,5-tetrahydrodipicolinate. L-Aspartate 4-semialdehyde + Pyruvate <=> (2S,4S)-4-Hydroxy-2,3,4,5-tetrahydrodipicolinate + H2O (R10147, EC 4.3.3.7). Catalysed by 4-hydroxy-tetrahydrodipicolinate synthase: dapA (NQ558_09860).
4. (2S,4S)-4-Hydroxy-2,3,4,5-tetrahydrodipicolinate => 2,3,4,5-Tetrahydrodipicolinate. 2,3,4,5-Tetrahydrodipicolinate + NAD+ + H2O <=> (2S,4S)-4-Hydroxy-2,3,4,5-tetrahydrodipicolinate + NADH + H+ (R04198, EC 1.17.1.8). Catalysed by 4-hydroxy-tetrahydrodipicolinate reductase: dapB (NQ558_09855). Alternatively: 2,3,4,5-Tetrahydrodipicolinate + NADP+ + H2O <=> (2S,4S)-4-Hydroxy-2,3,4,5-tetrahydrodipicolinate + NADPH + H+ (R04199, EC 1.17.1.8). Catalysed by 4-hydroxy-tetrahydrodipicolinate reductase: dapB.
5. 2,3,4,5-Tetrahydrodipicolinate => LL-2,6-Diaminoheptanedioate. LL-2,6-Diaminoheptanedioate + 2-Oxoglutarate <=> 2,3,4,5-Tetrahydrodipicolinate + L-Glutamate + H2O (R07613, EC 2.6.1.83). Catalysed by LL-diaminopimelate aminotransferase: NQ558_00535.
6. LL-2,6-Diaminoheptanedioate <=> meso-2,6-Diaminoheptanedioate (R02735, EC 5.1.1.7). Catalysed by diaminopimelate epimerase: dapF (NQ558_08195).
7. meso-2,6-Diaminoheptanedioate => L-Lysine. meso-2,6-Diaminoheptanedioate <=> L-Lysine + CO2 (R00451, EC 4.1.1.20). Catalysed by diaminopimelate decarboxylase: NQ558_09540.

Glycolysis, core module involving three-carbon compounds (module M00002, complete in this genome):
1. Glycerone phosphate <=> D-Glyceraldehyde 3-phosphate. D-Glyceraldehyde 3-phosphate <=> Glycerone phosphate (R01015, EC 5.3.1.1). Catalysed by triosephosphate isomerase (TIM): tpiA (NQ558_06990).
2. D-Glyceraldehyde 3-phosphate <=> 3-Phospho-D-glyceroyl phosphate. D-Glyceraldehyde 3-phosphate + Orthophosphate + NAD+ <=> 3-Phospho-D-glyceroyl phosphate + NADH + H+ (R01061, EC 1.2.1.12). Catalysed by glyceraldehyde 3-phosphate dehydrogenase (phosphorylating): gap (NQ558_06980).
3. 3-Phospho-D-glyceroyl phosphate <=> 3-Phospho-D-glycerate. ATP + 3-Phospho-D-glycerate <=> ADP + 3-Phospho-D-glyceroyl phosphate (R01512, EC 2.7.2.3). Catalysed by phosphoglycerate kinase: NQ558_06985.
4. 3-Phospho-D-glycerate <=> 2-Phospho-D-glycerate. 2-Phospho-D-glycerate <=> 3-Phospho-D-glycerate (R01518, EC 5.4.2.12). Catalysed by 2,3-bisphosphoglycerate-independent phosphoglycerate mutase: gpmI (NQ558_07000).
5. 2-Phospho-D-glycerate <=> Phosphoenolpyruvate. 2-Phospho-D-glycerate <=> Phosphoenolpyruvate + H2O (R00658, EC 4.2.1.11). Catalysed by enolase 1/2/3: eno (NQ558_07010), eno (NQ558_07160).
6. Phosphoenolpyruvate => Pyruvate. ATP + Pyruvate <=> ADP + Phosphoenolpyruvate (R00200, EC 2.7.1.40). Catalysed by pyruvate kinase: pyk (NQ558_12615).

Threonine biosynthesis, aspartate => homoserine => threonine (module M00018, complete in this genome):
1. L-Aspartate => 4-Phospho-L-aspartate. Reaction R00480 (NQ558_12525), as in step 1 of module M00527.
2. 4-Phospho-L-aspartate => L-Aspartate 4-semialdehyde. Reaction R02291 (asd), as in step 2 of module M00527.
3. L-Aspartate 4-semialdehyde => L-Homoserine. L-Homoserine + NAD+ <=> L-Aspartate 4-semialdehyde + NADH + H+ (R01773, EC 1.1.1.3). Catalysed by homoserine dehydrogenase: NQ558_12530. Alternatively: L-Homoserine + NADP+ <=> L-Aspartate 4-semialdehyde + NADPH + H+ (R01775, EC 1.1.1.3). Catalysed by homoserine dehydrogenase: NQ558_12530.
4. L-Homoserine => O-Phospho-L-homoserine. ATP + L-Homoserine <=> ADP + O-Phospho-L-homoserine (R01771, EC 2.7.1.39). Catalysed by phosphoserine / homoserine phosphotransferase: thrH (NQ558_10610).
5. O-Phospho-L-homoserine => L-Threonine. O-Phospho-L-homoserine + H2O <=> L-Threonine + Orthophosphate (R01466, EC 4.2.3.1). Catalysed by threonine synthase: thrC (NQ558_10085).

Ornithine biosynthesis, glutamate => ornithine (module M00028, complete in this genome):
1. L-Glutamate => N-Acetyl-L-glutamate. Acetyl-CoA + L-Glutamate <=> CoA + N-Acetyl-L-glutamate (R00259, EC 2.3.1.1). Catalysed by glutamate N-acetyltransferase / amino-acid N-acetyltransferase: argJ (NQ558_11620).
2. N-Acetyl-L-glutamate => N-Acetyl-L-glutamate 5-phosphate. ATP + N-Acetyl-L-glutamate <=> ADP + N-Acetyl-L-glutamate 5-phosphate (R02649, EC 2.7.2.8). Catalysed by acetylglutamate kinase: argB (NQ558_11610).
3. N-Acetyl-L-glutamate 5-phosphate => N-Acetyl-L-glutamate 5-semialdehyde. N-Acetyl-L-glutamate 5-semialdehyde + Orthophosphate + NADP+ <=> N-Acetyl-L-glutamate 5-phosphate + NADPH + H+ (R03443, EC 1.2.1.38). Catalysed by N-acetyl-gamma-glutamyl-phosphate reductase: argC (NQ558_11625).
4. N-Acetyl-L-glutamate 5-semialdehyde => N-Acetylornithine. N-Acetylornithine + 2-Oxoglutarate <=> N-Acetyl-L-glutamate 5-semialdehyde + L-Glutamate (R02283, EC 2.6.1.11). Catalysed by acetylornithine/N-succinyldiaminopimelate aminotransferase: NQ558_11605.
5. N-Acetylornithine => L-Ornithine. N-Acetylornithine + L-Glutamate <=> L-Ornithine + N-Acetyl-L-glutamate (R02282, EC 2.3.1.35). Catalysed by glutamate N-acetyltransferase / amino-acid N-acetyltransferase: argJ.

Pentose phosphate pathway, non-oxidative phase, fructose-6P => ribose-5P (module M00007, complete in this genome):
1. D-Fructose 6-phosphate + D-Glyceraldehyde 3-phosphate <=> D-Erythrose 4-phosphate + D-Xylulose 5-phosphate (R01067, EC 2.2.1.1). Catalysed by transketolase: NQ558_05450, NQ558_05455, NQ558_11085, NQ558_12660, NQ558_12665.
2. D-Erythrose 4-phosphate + D-Fructose 6-phosphate <=> Sedoheptulose 7-phosphate + D-Glyceraldehyde 3-phosphate. Sedoheptulose 7-phosphate + D-Glyceraldehyde 3-phosphate <=> D-Erythrose 4-phosphate + D-Fructose 6-phosphate (R08575, EC 2.2.1.2). Catalysed by transaldolase: fsa (NQ558_12670).
3. Sedoheptulose 7-phosphate + D-Glyceraldehyde 3-phosphate <=> D-Ribose 5-phosphate + D-Xylulose 5-phosphate (R01641, EC 2.2.1.1). Catalysed by transketolase: NQ558_05450, NQ558_05455, NQ558_11085, NQ558_12660, NQ558_12665.
4. D-Xylulose 5-phosphate <=> D-Ribulose 5-phosphate. D-Ribulose 5-phosphate <=> D-Xylulose 5-phosphate (R01529, EC 5.1.3.1). Catalysed by ribulose-phosphate 3-epimerase: rpe (NQ558_02700), rpe (NQ558_10015).
5. D-Ribulose 5-phosphate <=> D-Ribose 5-phosphate. D-Ribose 5-phosphate <=> D-Ribulose 5-phosphate (R01056, EC 5.3.1.6). Catalysed by ribose 5-phosphate isomerase B: rpiB (NQ558_01170), rpiB (NQ558_02780).

Serine biosynthesis, glycerate-3P => serine (module M00020, complete in this genome):
1. 3-Phospho-D-glycerate <=> 3-Phosphonooxypyruvate. 3-Phospho-D-glycerate + NAD+ <=> 3-Phosphonooxypyruvate + NADH + H+ (R01513, EC 1.1.1.95). Catalysed by D-3-phosphoglycerate dehydrogenase / 2-oxoglutarate reductase: NQ558_09220.
2. 3-Phosphonooxypyruvate <=> O-Phospho-L-serine. O-Phospho-L-serine + 2-Oxoglutarate <=> 3-Phosphonooxypyruvate + L-Glutamate (R04173, EC 2.6.1.52). Catalysed by phosphoserine aminotransferase: serC (NQ558_09225).
3. O-Phospho-L-serine => L-Serine. O-Phospho-L-serine + H2O <=> L-Serine + Orthophosphate (R00582, EC 3.1.3.3). Catalysed by phosphoserine / homoserine phosphotransferase: thrH.

Citrate cycle, first carbon oxidation, oxaloacetate => 2-oxoglutarate (module M00010, complete in this genome):
1. Oxaloacetate + Acetyl-CoA => Citrate. Citrate + CoA <=> Acetyl-CoA + H2O + Oxaloacetate (R00351, EC 2.3.3.1, 2.3.3.5). Catalysed by citrate synthase: NQ558_05885, NQ558_06635, NQ558_11215.
2. Citrate => Isocitrate. Citrate <=> cis-Aconitate + H2O (R01325, EC 4.2.1.3). Catalysed by aconitate hydratase: NQ558_01840. Then: Isocitrate <=> cis-Aconitate + H2O (R01900, EC 4.2.1.3). Catalysed by aconitate hydratase: NQ558_01840. Alternatively: Citrate <=> Isocitrate (R01324, EC 4.2.1.3). Catalysed by aconitate hydratase: NQ558_01840.
3. Isocitrate => 2-Oxoglutarate. Isocitrate + NADP+ <=> Oxalosuccinate + NADPH + H+ (R01899, EC 1.1.1.42). Catalysed by isocitrate dehydrogenase: NQ558_07795. Then: Oxalosuccinate <=> 2-Oxoglutarate + CO2 (R00268, EC 1.1.1.42). Catalysed by isocitrate dehydrogenase: NQ558_07795. Alternatively: Isocitrate + NADP+ <=> 2-Oxoglutarate + CO2 + NADPH + H+ (R00267, EC 1.1.1.42). Catalysed by isocitrate dehydrogenase: NQ558_07795.

Proline biosynthesis, glutamate => proline (module M00015, complete in this genome):
1. L-Glutamate => L-Glutamyl 5-phosphate. ATP + L-Glutamate <=> ADP + L-Glutamyl 5-phosphate (R00239, EC 2.7.2.11). Catalysed by glutamate 5-kinase: proB (NQ558_05870).
2. L-Glutamyl 5-phosphate => L-Glutamate 5-semialdehyde. L-Glutamate 5-semialdehyde + Orthophosphate + NADP+ <=> L-Glutamyl 5-phosphate + NADPH + H+ (R03313, EC 1.2.1.41). Catalysed by glutamate-5-semialdehyde dehydrogenase: NQ558_05875.
3. L-Glutamate 5-semialdehyde => (S)-1-Pyrroline-5-carboxylate. L-Glutamate 5-semialdehyde <=> (S)-1-Pyrroline-5-carboxylate + H2O (R03314). Non-enzymatic.
4. (S)-1-Pyrroline-5-carboxylate => L-Proline. L-Proline + NADP+ <=> (S)-1-Pyrroline-5-carboxylate + NADPH + H+ (R01251, EC 1.5.1.2). Catalysed by pyrroline-5-carboxylate reductase: proC (NQ558_08135).

Arginine biosynthesis, ornithine => arginine (module M00844, complete in this genome):
1. Carbamoyl phosphate + L-Ornithine => L-Citrulline. Carbamoyl phosphate + L-Ornithine <=> Orthophosphate + L-Citrulline (R01398, EC 2.1.3.3). Catalysed by ornithine carbamoyltransferase: argF (NQ558_01260).
2. L-Citrulline + L-Aspartate => N-(L-Arginino)succinate. ATP + L-Citrulline + L-Aspartate <=> AMP + Diphosphate + N-(L-Arginino)succinate (R01954, EC 6.3.4.5). Catalysed by argininosuccinate synthase: NQ558_11630.
3. N-(L-Arginino)succinate => L-Arginine + Fumarate. N-(L-Arginino)succinate <=> Fumarate + L-Arginine (R01086, EC 4.3.2.1). Catalysed by argininosuccinate lyase: argH (NQ558_09200).

Cysteine biosynthesis, serine => cysteine (module M00021, complete in this genome):
1. L-Serine => O-Acetyl-L-serine. L-Serine + Acetyl-CoA <=> O-Acetyl-L-serine + CoA (R00586, EC 2.3.1.30). Catalysed by serine O-acetyltransferase: cysE (NQ558_10150).
2. O-Acetyl-L-serine + Hydrogen sulfide => L-Cysteine. O-Acetyl-L-serine + Hydrogen sulfide <=> L-Cysteine + Acetate (R00897, EC 2.5.1.47). Catalysed by cysteine synthase: cysK (NQ558_06530).

Methionine biosynthesis, aspartate => homoserine => methionine (module M00017, partly present):
1. L-Aspartate => 4-Phospho-L-aspartate. Reaction R00480 (NQ558_12525), as in step 1 of module M00527.
2. 4-Phospho-L-aspartate => L-Aspartate 4-semialdehyde. Reaction R02291 (asd), as in step 2 of module M00527.
3. L-Aspartate 4-semialdehyde => L-Homoserine. Reaction R01773 (NQ558_12530), as in step 3 of module M00018. Alternatively: Reaction R01775 (NQ558_12530), as in step 3 of module M00018.
4. L-Homoserine => O-Succinyl-L-homoserine. Succinyl-CoA + L-Homoserine <=> CoA + O-Succinyl-L-homoserine (R01777, EC 2.3.1.46). Catalysed by homoserine O-succinyltransferase/O-acetyltransferase: metA (NQ558_05270).
5. O-Succinyl-L-homoserine => L-Cystathionine. Reaction R03260. No gene is listed for this step.
6. From the product of step 3: L-Homoserine => O-Phospho-L-homoserine. Reaction R01771 (thrH), as in step 4 of module M00018.
7. O-Phospho-L-homoserine => L-Cystathionine. Reaction R13363. No gene is listed for this step.
8. L-Cystathionine => L-Homocysteine. L-Cystathionine + H2O <=> L-Homocysteine + Ammonia + Pyruvate (R01286, EC 4.4.1.13). Catalysed by cysteine-S-conjugate beta-lyase: NQ558_05050.
9. L-Homocysteine => L-Methionine. 5-Methyltetrahydrofolate + L-Homocysteine <=> Tetrahydrofolate + L-Methionine (R00946, EC 2.1.1.13). Catalysed by 5-methyltetrahydrofolate--homocysteine methyltransferase: NQ558_09505.

Shikimate pathway, phosphoenolpyruvate + erythrose-4P => chorismate (module M00022, partly present):
1. Phosphoenolpyruvate + D-Erythrose 4-phosphate => 2-Dehydro-3-deoxy-D-arabino-heptonate 7-phosphate. Phosphoenolpyruvate + D-Erythrose 4-phosphate + H2O <=> 2-Dehydro-3-deoxy-D-arabino-heptonate 7-phosphate + Orthophosphate (R01826, EC 2.5.1.54). Catalysed by 3-deoxy-7-phosphoheptulonate synthase: NQ558_08155.
2. 2-Dehydro-3-deoxy-D-arabino-heptonate 7-phosphate => 3-Dehydroquinate. 2-Dehydro-3-deoxy-D-arabino-heptonate 7-phosphate <=> 3-Dehydroquinate + Orthophosphate (R03083, EC 4.2.3.4). Catalysed by 3-dehydroquinate synthase: aroB (NQ558_08630).
3. 3-Dehydroquinate => 3-Dehydroshikimate. Reaction R03084. No gene is listed for this step.
4. 3-Dehydroshikimate => Shikimate. Reaction R02413. No gene is listed for this step.
5. Shikimate => Shikimate 3-phosphate. ATP + Shikimate <=> ADP + Shikimate 3-phosphate (R02412, EC 2.7.1.71). Catalysed by shikimate kinase: NQ558_05520.
6. Shikimate 3-phosphate => 5-O-(1-Carboxyvinyl)-3-phosphoshikimate. Reaction R03460. No gene is listed for this step.
7. 5-O-(1-Carboxyvinyl)-3-phosphoshikimate => Chorismate. 5-O-(1-Carboxyvinyl)-3-phosphoshikimate <=> Chorismate + Orthophosphate (R01714, EC 4.2.3.5). Catalysed by chorismate synthase: aroC (NQ558_09255).

Isoleucine biosynthesis, pyruvate => 2-oxobutanoate (module M00535, partly present):
1. Pyruvate => (R)-2-Methylmalate. Reaction R07399. No gene is listed for this step.
2. (R)-2-Methylmalate => 2-Methylmaleate. (R)-2-Methylmalate <=> 2-Methylmaleate + H2O (R03896, EC 4.2.1.35). Catalysed by 3-isopropylmalate/(R)-2-methylmalate dehydratase large subunit: leuC (NQ558_10095); 3-isopropylmalate/(R)-2-methylmalate dehydratase small subunit: leuD (NQ558_10090).
3. 2-Methylmaleate => D-erythro-3-Methylmalate. 2-Methylmaleate + H2O <=> D-erythro-3-Methylmalate (R03898, EC 4.2.1.35). Catalysed by 3-isopropylmalate/(R)-2-methylmalate dehydratase large subunit: leuC; 3-isopropylmalate/(R)-2-methylmalate dehydratase small subunit: leuD.
4. D-erythro-3-Methylmalate => 2-Oxobutanoate. 2-Oxobutanoate + CO2 + NADH + H+ <=> D-erythro-3-Methylmalate + NAD+ (R00994, EC 1.1.1.85). Catalysed by 3-isopropylmalate dehydrogenase: leuB (NQ558_09240).

Cysteine biosynthesis, methionine => cysteine (module M00609, partly present):
1. L-Methionine => S-Adenosyl-L-methionine. Orthophosphate + Diphosphate + S-Adenosyl-L-methionine <=> ATP + L-Methionine + H2O (R00177, EC 2.5.1.6). Catalysed by S-adenosylmethionine synthetase: metK (NQ558_05545).
2. S-Adenosyl-L-methionine => S-Adenosyl-L-homocysteine. Reaction R10404. No gene is listed for this step.
3. S-Adenosyl-L-homocysteine => S-Ribosyl-L-homocysteine. S-Adenosyl-L-homocysteine + H2O <=> S-Ribosyl-L-homocysteine + Adenine (R00194, EC 3.2.2.9). Catalysed by adenosylhomocysteine nucleosidase: NQ558_02675.
4. S-Ribosyl-L-homocysteine => L-Homocysteine. S-Ribosyl-L-homocysteine <=> (S)-4,5-Dihydroxypentane-2,3-dione + L-Homocysteine (R01291, EC 4.4.1.21). Catalysed by S-ribosylhomocysteine lyase: NQ558_11705.
5. L-Homocysteine => L-Cystathionine. Reaction R10305. No gene is listed for this step.
6. L-Cystathionine => L-Cysteine. Reaction R01001. No gene is listed for this step.

Formaldehyde assimilation, ribulose monophosphate pathway (module M00345, partly present):
1. D-Ribulose 5-phosphate + Formaldehyde <=> D-arabino-Hex-3-ulose 6-phosphate. Reaction R05338. No gene is listed for this step.
2. D-arabino-Hex-3-ulose 6-phosphate <=> D-Fructose 6-phosphate. Reaction R05339. No gene is listed for this step.
3. D-Fructose 6-phosphate <=> D-Fructose 1,6-bisphosphate. ATP + D-Fructose 6-phosphate <=> ADP + D-Fructose 1,6-bisphosphate (R00756, EC 2.7.1.11). Catalysed by ATP-dependent phosphofructokinase / diphosphate-dependent phosphofructokinase: NQ558_04380, NQ558_07810.
4. D-Fructose 1,6-bisphosphate <=> D-Glyceraldehyde 3-phosphate. D-Fructose 1,6-bisphosphate <=> Glycerone phosphate + D-Glyceraldehyde 3-phosphate (R01068, EC 4.1.2.13). Catalysed by fructose-bisphosphate aldolase, class II: fba (NQ558_04385).

Further reactions:
* N-Succinyl-2-L-amino-6-oxoheptanedioate => N-Succinyl-LL-2,6-diaminoheptanedioate. N-Succinyl-LL-2,6-diaminoheptanedioate + 2-Oxoglutarate <=> N-Succinyl-2-L-amino-6-oxoheptanedioate + L-Glutamate (R04475, EC 2.6.1.17). Catalysed by acetylornithine/N-succinyldiaminopimelate aminotransferase: NQ558_11605.
* L-2-Amino-6-oxoheptanedioate => meso-2,6-Diaminoheptanedioate. meso-2,6-Diaminoheptanedioate + NADP+ + H2O <=> L-2-Amino-6-oxoheptanedioate + Ammonia + NADPH + H+ (R02755, EC 1.4.1.16). Catalysed by diaminopimelate dehydrogenase: NQ558_04880.
* L-Threonine => 2-Oxobutanoate. L-Threonine <=> 2-Oxobutanoate + Ammonia (R00996, EC 4.3.1.19). Catalysed by threonine dehydratase: ilvA (NQ558_08335).
* Indoleglycerol phosphate => L-Tryptophan. L-Serine + Indoleglycerol phosphate <=> L-Tryptophan + D-Glyceraldehyde 3-phosphate + H2O (R02722, EC 4.2.1.20). Catalysed by tryptophan synthase alpha chain: trpA (NQ558_07720); tryptophan synthase beta chain: trpB (NQ558_07715).
* Phenylpyruvate => L-Phenylalanine. L-Phenylalanine + 2-Oxoglutarate <=> Phenylpyruvate + L-Glutamate (R00694, EC 2.6.1.1, 2.6.1.9). Catalysed by histidinol-phosphate aminotransferase: hisC (NQ558_11825); aspartate aminotransferase: NQ558_07030.
* 3-(4-Hydroxyphenyl)pyruvate => L-Tyrosine. L-Tyrosine + 2-Oxoglutarate <=> 3-(4-Hydroxyphenyl)pyruvate + L-Glutamate (R00734, EC 2.6.1.1, 2.6.1.9). Catalysed by histidinol-phosphate aminotransferase: hisC; aspartate aminotransferase: NQ558_07030.
* D-Ribose 5-phosphate => 5-Phospho-alpha-D-ribose 1-diphosphate. ATP + D-Ribose 5-phosphate <=> AMP + 5-Phospho-alpha-D-ribose 1-diphosphate (R01049, EC 2.7.6.1). Catalysed by ribose-phosphate pyrophosphokinase: NQ558_01330.
* 5-Phospho-alpha-D-ribose 1-diphosphate => 1-(5-Phospho-D-ribosyl)-ATP. 1-(5-Phospho-D-ribosyl)-ATP + Diphosphate <=> ATP + 5-Phospho-alpha-D-ribose 1-diphosphate (R01071, EC 2.4.2.17). Catalysed by ATP phosphoribosyltransferase: hisG (NQ558_08765).
* N-(5'-Phospho-D-1'-ribulosylformimino)-5-amino-1-(5''-phospho-D-ribosyl)-4-imidazolecarboxamide => D-erythro-1-(Imidazol-4-yl)glycerol 3-phosphate. N-(5'-Phospho-D-1'-ribulosylformimino)-5-amino-1-(5''-phospho-D-ribosyl)-4-imidazolecarboxamide + L-Glutamine <=> D-erythro-1-(Imidazol-4-yl)glycerol 3-phosphate + 1-(5'-Phosphoribosyl)-5-amino-4-imidazolecarboxamide + L-Glutamate (R04558, EC 4.3.2.10). Catalysed by imidazole glycerol-phosphate synthase subunit HisF: hisF (NQ558_09570); imidazole glycerol-phosphate synthase subunit HisH: hisH (NQ558_09575).
* D-erythro-1-(Imidazol-4-yl)glycerol 3-phosphate => 3-(Imidazol-4-yl)-2-oxopropyl phosphate. D-erythro-1-(Imidazol-4-yl)glycerol 3-phosphate <=> 3-(Imidazol-4-yl)-2-oxopropyl phosphate + H2O (R03457, EC 4.2.1.19). Catalysed by imidazoleglycerol-phosphate dehydratase: hisB (NQ558_08755).
* 3-(Imidazol-4-yl)-2-oxopropyl phosphate => L-Histidinol phosphate. L-Histidinol phosphate + 2-Oxoglutarate <=> 3-(Imidazol-4-yl)-2-oxopropyl phosphate + L-Glutamate (R03243, EC 2.6.1.9). Catalysed by histidinol-phosphate aminotransferase: hisC.
* 3-Methyl-2-oxobutanoic acid => alpha-Isopropylmalate. alpha-Isopropylmalate + CoA <=> Acetyl-CoA + 3-Methyl-2-oxobutanoic acid + H2O (R01213, EC 2.3.3.13). Catalysed by 2-isopropylmalate synthase: NQ558_05535.
* alpha-Isopropylmalate => (2R,3S)-3-Isopropylmalate. (2R,3S)-3-Isopropylmalate <=> alpha-Isopropylmalate (R10170, EC 4.2.1.33). Catalysed by 3-isopropylmalate/(R)-2-methylmalate dehydratase large subunit: leuC; 3-isopropylmalate/(R)-2-methylmalate dehydratase small subunit: leuD.
* (2R,3S)-3-Isopropylmalate => 4-Methyl-2-oxopentanoate. (2R,3S)-3-Isopropylmalate + NAD+ <=> 4-Methyl-2-oxopentanoate + CO2 + NADH + H+ (R10052, EC 1.1.1.85). Catalysed by 3-isopropylmalate dehydrogenase: leuB.
* L-Aspartate <=> Oxaloacetate. L-Aspartate + 2-Oxoglutarate <=> Oxaloacetate + L-Glutamate (R00355, EC 2.6.1.1). Catalysed by aspartate aminotransferase: NQ558_07030.
* L-Aspartate => L-Asparagine. ATP + L-Aspartate + L-Glutamine + H2O <=> AMP + Diphosphate + L-Asparagine + L-Glutamate (R00578, EC 6.3.5.4). Catalysed by asparagine synthase (glutamine-hydrolysing): asnB (NQ558_08205), asnB (NQ558_09070).
* L-Glutamate => L-Glutamine. ATP + L-Glutamate + Ammonia <=> ADP + Orthophosphate + L-Glutamine (R00253, EC 6.3.1.2). Catalysed by glutamine synthetase: glnA (NQ558_00545), NQ558_04395.
* L-Glutamine => L-Glutamate. 2 L-Glutamate + NADP+ <=> L-Glutamine + 2-Oxoglutarate + NADPH + H+ (R00114, EC 1.4.1.13). Catalysed by glutamate synthase (NADPH) small chain: gltA (NQ558_00120), NQ558_06395.
* Glycine <=> L-Serine. 5,10-Methylenetetrahydrofolate + Glycine + H2O <=> Tetrahydrofolate + L-Serine (R00945, EC 2.1.2.1). Catalysed by glycine hydroxymethyltransferase: NQ558_09265.
* L-Serine => Pyruvate. L-Serine <=> Pyruvate + Ammonia (R00220, EC 4.3.1.17, 4.3.1.19). Catalysed by L-serine dehydratase: sdaAB (NQ558_05480), sdaAA (NQ558_05485); threonine dehydratase: ilvA.
* (S)-1-Pyrroline-5-carboxylate => L-Proline. L-Proline + NAD+ <=> (S)-1-Pyrroline-5-carboxylate + NADH + H+ (R01248, EC 1.5.1.2). Catalysed by pyrroline-5-carboxylate reductase: proC.
* O-Phospho-L-serine => L-Cysteine. O-Phospho-L-serine + Hydrogen sulfide <=> L-Cysteine + Orthophosphate (R07274, EC 2.5.1.47). Catalysed by cysteine synthase: cysK.
* L-Histidinol => L-Histidine. L-Histidinol + 2 NAD+ + H2O <=> L-Histidine + 2 NADH + 2 H+ (R01158, EC 1.1.1.23). Catalysed by histidinol dehydrogenase: hisD (NQ558_08760).
* L-Leucine <=> 4-Methyl-2-oxopentanoate. L-Leucine + 2-Oxoglutarate <=> 4-Methyl-2-oxopentanoate + L-Glutamate (R01090, EC 2.6.1.42). Catalysed by branched-chain amino acid aminotransferase: NQ558_06875.

Modules complete in this genome:
* Lysine biosynthesis, DAP dehydrogenase pathway, aspartate => lysine (M00526)
* Lysine biosynthesis, DAP aminotransferase pathway, aspartate => lysine (M00527)
* Valine/isoleucine biosynthesis, pyruvate => valine / 2-oxobutanoate => isoleucine (M00019)
* Serine biosynthesis, glycerate-3P => serine (M00020)
* Cysteine biosynthesis, serine => cysteine (M00021)
* Ornithine biosynthesis, glutamate => ornithine (M00028)
* Citrate cycle, first carbon oxidation, oxaloacetate => 2-oxoglutarate (M00010)
* Glycolysis, core module involving three-carbon compounds (M00002)
* PRPP biosynthesis, ribose-5P => PRPP (M00005)
* Pentose phosphate pathway, non-oxidative phase, fructose-6P => ribose-5P (M00007)
* Proline biosynthesis, glutamate => proline (M00015)
* Threonine biosynthesis, aspartate => homoserine => threonine (M00018)
* Isoleucine biosynthesis, threonine => 2-oxobutanoate => isoleucine (M00570)
* Leucine biosynthesis, 2-oxoisovalerate => 2-oxoisocaproate (M00432)
* Arginine biosynthesis, ornithine => arginine (M00844)
